# Carbon metabolism - Phocaeicola vulgatus
KEGG pathway bvu01200
Organism: Phocaeicola vulgatus (Prokaryotes > Bacteria > Bacteroidota > Phocaeicola)
Projected from a reference pathway through KEGG orthologs, so not all of it need apply to this organism.
Class: Pathway map

Carbon metabolism is the most basic aspect of life. This map presents an overall view of central carbon metabolism, where the number of carbons is shown for each compound denoted by a circle, excluding a cofactor (CoA, CoM, THF, or THMPT) that is replaced by an asterisk. The map contains carbon utilization pathways of glycolysis (map00010), pentose phosphate pathway (map00030), and citrate cycle (map00020), and six known carbon fixation pathways (map00710 and map00720) as well as some pathways of methane metabolism (map00680). The six carbon fixation pathways are: (1) reductive pentose phosphate cycle (Calvin cycle) in plants and cyanobacteria that perform oxygenic photosynthesis, (2) reductive citrate cycle in photosynthetic green sulfur bacteria and some chemolithoautotrophs, (3) 3-hydroxypropionate bi-cycle in photosynthetic green nonsulfur bacteria, two variants of 4-hydroxybutyrate pathways in Crenarchaeota called (4) hydroxypropionate-hydroxybutyrate cycle and (5) dicarboxylate-hydroxybutyrate cycle, and (6) reductive acetyl-CoA pathway in methanogenic bacteria.

Pentose phosphate pathway (Pentose phosphate cycle) (module M00004, complete in this genome):
1) beta-D-Glucose 6-phosphate => D-Glucono-1,5-lactone 6-phosphate. beta-D-Glucose 6-phosphate + NADP+ <=> D-Glucono-1,5-lactone 6-phosphate + NADPH + H+ (R02736, EC 1.1.1.363, 1.1.1.49). Catalysed by glucose-6-phosphate 1-dehydrogenase: BVU_2796. Alternatively: beta-D-Glucose 6-phosphate + NAD+ <=> D-Glucono-1,5-lactone 6-phosphate + NADH + H+ (R10907, EC 1.1.1.363). Catalysed by glucose-6-phosphate 1-dehydrogenase: BVU_2796.
2) D-Glucono-1,5-lactone 6-phosphate => 6-Phospho-D-gluconate. D-Glucono-1,5-lactone 6-phosphate + H2O <=> 6-Phospho-D-gluconate (R02035, EC 3.1.1.31). Catalysed by 6-phosphogluconolactonase: BVU_2797; 6-phosphogluconolactonase: BVU_1704.
3) 6-Phospho-D-gluconate => D-Ribulose 5-phosphate. 6-Phospho-D-gluconate + NADP+ <=> D-Ribulose 5-phosphate + CO2 + NADPH + H+ (R01528, EC 1.1.1.44). Catalysed by 6-phosphogluconate dehydrogenase: BVU_2795. Alternatively: 6-Phospho-D-gluconate + NAD+ <=> D-Ribulose 5-phosphate + CO2 + NADH + H+ (R10221, EC 1.1.1.343). Catalysed by 6-phosphogluconate dehydrogenase: BVU_2795.
4) D-Ribulose 5-phosphate <=> D-Xylulose 5-phosphate (R01529, EC 5.1.3.1). Catalysed by ribulose-phosphate 3-epimerase: BVU_0050.
5) From the product of step 3: D-Ribulose 5-phosphate <=> D-Ribose 5-phosphate. D-Ribose 5-phosphate <=> D-Ribulose 5-phosphate (R01056, EC 5.3.1.6). Catalysed by ribose 5-phosphate isomerase B: BVU_2317.
6) D-Ribose 5-phosphate + D-Xylulose 5-phosphate <=> Sedoheptulose 7-phosphate + D-Glyceraldehyde 3-phosphate. Sedoheptulose 7-phosphate + D-Glyceraldehyde 3-phosphate <=> D-Ribose 5-phosphate + D-Xylulose 5-phosphate (R01641, EC 2.2.1.1). Catalysed by transketolase: BVU_0358, BVU_0359, BVU_2318.
7) Sedoheptulose 7-phosphate + D-Glyceraldehyde 3-phosphate <=> D-Erythrose 4-phosphate + D-Fructose 6-phosphate (R08575, EC 2.2.1.2). Catalysed by transaldolase: BVU_3333.
8) D-Erythrose 4-phosphate + D-Xylulose 5-phosphate <=> D-Fructose 6-phosphate + D-Glyceraldehyde 3-phosphate. D-Fructose 6-phosphate + D-Glyceraldehyde 3-phosphate <=> D-Erythrose 4-phosphate + D-Xylulose 5-phosphate (R01067, EC 2.2.1.1). Catalysed by transketolase: BVU_0358, BVU_0359, BVU_2318.
9) D-Fructose 6-phosphate <=> alpha-D-Glucose 6-phosphate. alpha-D-Glucose 6-phosphate <=> D-Fructose 6-phosphate (R13199, EC 5.3.1.9). Catalysed by glucose-6-phosphate isomerase: BVU_4109.
10) alpha-D-Glucose 6-phosphate <=> beta-D-Glucose 6-phosphate (R02739, EC 5.3.1.9). Catalysed by glucose-6-phosphate isomerase: BVU_4109.

Glycolysis (Embden-Meyerhof pathway), glucose => pyruvate (module M00001, complete in this genome):
1) alpha-D-Glucose => alpha-D-Glucose 6-phosphate. ATP + alpha-D-Glucose <=> ADP + alpha-D-Glucose 6-phosphate (R01786, EC 2.7.1.2). Catalysed by glucokinase: BVU_0191.
2) alpha-D-Glucose 6-phosphate <=> D-Fructose 6-phosphate. Reaction R13199 (BVU_4109), as in step 9 of module M00004.
3) D-Fructose 6-phosphate => D-Fructose 1,6-bisphosphate. ATP + D-Fructose 6-phosphate <=> ADP + D-Fructose 1,6-bisphosphate (R00756, EC 2.7.1.11). Catalysed by 6-phosphofructokinase 1: BVU_1935, BVU_1971, BVU_3512; ATP-dependent phosphofructokinase / diphosphate-dependent phosphofructokinase: BVU_1040.
4) D-Fructose 1,6-bisphosphate <=> Glycerone phosphate + D-Glyceraldehyde 3-phosphate (R01068, EC 4.1.2.13). Catalysed by fructose-bisphosphate aldolase, class II: BVU_1671; fructose-bisphosphate aldolase, class I: BVU_1894, BVU_3516.
5) Glycerone phosphate <=> D-Glyceraldehyde 3-phosphate. D-Glyceraldehyde 3-phosphate <=> Glycerone phosphate (R01015, EC 5.3.1.1). Catalysed by triosephosphate isomerase (TIM): BVU_0466.
6) D-Glyceraldehyde 3-phosphate <=> 3-Phospho-D-glyceroyl phosphate. D-Glyceraldehyde 3-phosphate + Orthophosphate + NAD+ <=> 3-Phospho-D-glyceroyl phosphate + NADH + H+ (R01061, EC 1.2.1.12). Catalysed by glyceraldehyde 3-phosphate dehydrogenase (phosphorylating): BVU_3585.
7) 3-Phospho-D-glyceroyl phosphate <=> 3-Phospho-D-glycerate. ATP + 3-Phospho-D-glycerate <=> ADP + 3-Phospho-D-glyceroyl phosphate (R01512, EC 2.7.2.3). Catalysed by phosphoglycerate kinase: BVU_2206.
8) 3-Phospho-D-glycerate <=> 2-Phospho-D-glycerate. 2-Phospho-D-glycerate <=> 3-Phospho-D-glycerate (R01518, EC 5.4.2.11, 5.4.2.12). Catalysed by 2,3-bisphosphoglycerate-dependent phosphoglycerate mutase: BVU_1895, BVU_3515; 2,3-bisphosphoglycerate-independent phosphoglycerate mutase: BVU_1375; 2,3-bisphosphoglycerate-independent phosphoglycerate mutase: BVU_2051.
9) 2-Phospho-D-glycerate <=> Phosphoenolpyruvate. 2-Phospho-D-glycerate <=> Phosphoenolpyruvate + H2O (R00658, EC 4.2.1.11). Catalysed by enolase 1/2/3: BVU_2641.
10) Phosphoenolpyruvate => Pyruvate. ATP + Pyruvate <=> ADP + Phosphoenolpyruvate (R00200, EC 2.7.1.40). Catalysed by pyruvate kinase: BVU_0876.

Glycine cleavage system (module M00621, complete in this genome):
1) Glycine + Lipoylprotein <=> [Protein]-S8-aminomethyldihydrolipoyllysine + CO2 (R03425, EC 1.4.4.2). Catalysed by glycine cleavage system P protein (glycine dehydrogenase): BVU_3019.
2) [Protein]-S8-aminomethyldihydrolipoyllysine + Tetrahydrofolate <=> Dihydrolipoylprotein + 5,10-Methylenetetrahydrofolate + Ammonia (R04125, EC 2.1.2.10). Catalysed by glycine cleavage system T protein (aminomethyltransferase): BVU_3828.
3) Dihydrolipoylprotein => Lipoylprotein. Dihydrolipoylprotein + NAD+ <=> Lipoylprotein + NADH + H+ (R03815, EC 1.8.1.4). Catalysed by dihydrolipoyl dehydrogenase: BVU_1109.
4) From the substrate of step 2: Glycine + Tetrahydrofolate => Ammonia + 5,10-Methylenetetrahydrofolate. Glycine + Tetrahydrofolate + NAD+ <=> 5,10-Methylenetetrahydrofolate + Ammonia + CO2 + NADH + H+ (R01221, EC 1.4.1.27). Catalysed by glycine cleavage system P protein (glycine dehydrogenase): BVU_3019; dihydrolipoyl dehydrogenase: BVU_1109; glycine cleavage system T protein (aminomethyltransferase): BVU_3828; glycine cleavage system H protein: BVU_1417.

Serine biosynthesis, glycerate-3P => serine (module M00020, complete in this genome):
1) 3-Phospho-D-glycerate => 3-Phosphonooxypyruvate. 3-Phospho-D-glycerate + NAD+ <=> 3-Phosphonooxypyruvate + NADH + H+ (R01513, EC 1.1.1.95). Catalysed by D-3-phosphoglycerate dehydrogenase / 2-oxoglutarate reductase: BVU_3242.
2) 3-Phosphonooxypyruvate => O-Phospho-L-serine. O-Phospho-L-serine + 2-Oxoglutarate <=> 3-Phosphonooxypyruvate + L-Glutamate (R04173, EC 2.6.1.52). Catalysed by phosphoserine aminotransferase: BVU_3241.
3) O-Phospho-L-serine => L-Serine. O-Phospho-L-serine + H2O <=> L-Serine + Orthophosphate (R00582, EC 3.1.3.3). Catalysed by phosphoserine phosphatase: BVU_3158.

Citrate cycle, first carbon oxidation, oxaloacetate => 2-oxoglutarate (module M00010, complete in this genome):
1) Oxaloacetate + Acetyl-CoA <=> Citrate. Citrate + CoA <=> Acetyl-CoA + H2O + Oxaloacetate (R00351, EC 2.3.3.5). Catalysed by 2-methylcitrate synthase: BVU_1961.
2) Citrate => Isocitrate. Citrate <=> cis-Aconitate + H2O (R01325, EC 4.2.1.3). Catalysed by aconitate hydratase A / 2-methylisocitrate dehydratase: BVU_1959. Then: Isocitrate <=> cis-Aconitate + H2O (R01900, EC 4.2.1.3). Catalysed by aconitate hydratase A / 2-methylisocitrate dehydratase: BVU_1959. Alternatively: Citrate <=> Isocitrate (R01324, EC 4.2.1.3). Catalysed by aconitate hydratase A / 2-methylisocitrate dehydratase: BVU_1959.
3) Isocitrate => 2-Oxoglutarate. Isocitrate + NADP+ <=> Oxalosuccinate + NADPH + H+ (R01899, EC 1.1.1.42). Catalysed by isocitrate dehydrogenase: BVU_1960. Then: Oxalosuccinate <=> 2-Oxoglutarate + CO2 (R00268, EC 1.1.1.42). Catalysed by isocitrate dehydrogenase: BVU_1960. Alternatively: Isocitrate + NADP+ <=> 2-Oxoglutarate + CO2 + NADPH + H+ (R00267, EC 1.1.1.42). Catalysed by isocitrate dehydrogenase: BVU_1960.

Pyruvate oxidation, pyruvate => acetyl-CoA (module M00307, complete in this genome):
1) Pyruvate + Thiamin diphosphate => 2-(alpha-Hydroxyethyl)thiamine diphosphate. Reaction R00014. No gene is listed for this step.
2) 2-(alpha-Hydroxyethyl)thiamine diphosphate + Enzyme N6-(lipoyl)lysine => [Dihydrolipoyllysine-residue acetyltransferase] S-acetyldihydrolipoyllysine + Thiamin diphosphate. Reaction R03270. No gene is listed for this step.
3) [Dihydrolipoyllysine-residue acetyltransferase] S-acetyldihydrolipoyllysine => Acetyl-CoA + Enzyme N6-(dihydrolipoyl)lysine. Reaction R02569. No gene is listed for this step.
Alternative to steps 1-3: Pyruvate => Acetyl-CoA. Pyruvate + CoA + NAD+ <=> Acetyl-CoA + CO2 + NADH + H+ (R00209, EC 1.2.1.104). Catalysed by dihydrolipoyl dehydrogenase: BVU_1109. Alternatively: 2 Reduced ferredoxin + Acetyl-CoA + CO2 + 2 H+ <=> 2 Oxidized ferredoxin + Pyruvate + CoA (R01196, EC 1.2.7.1, 1.2.7.11). Catalysed by 2-oxoglutarate/2-oxoacid ferredoxin oxidoreductase subunit alpha: BVU_0979, BVU_0986, BVU_2313; 2-oxoglutarate/2-oxoacid ferredoxin oxidoreductase subunit beta: BVU_0978, BVU_0985, BVU_2311; pyruvate-ferredoxin/flavodoxin oxidoreductase: BVU_3787. Alternatively: Pyruvate + CoA + Oxidized flavodoxin <=> Acetyl-CoA + CO2 + Reduced flavodoxin (R10866, EC 1.2.8.1). Catalysed by pyruvate-ferredoxin/flavodoxin oxidoreductase: BVU_3787.
4) Enzyme N6-(dihydrolipoyl)lysine => Enzyme N6-(lipoyl)lysine. Enzyme N6-(dihydrolipoyl)lysine + NAD+ <=> Enzyme N6-(lipoyl)lysine + NADH + H+ (R07618, EC 1.8.1.4). Catalysed by dihydrolipoyl dehydrogenase: BVU_1109.

Cysteine biosynthesis, serine => cysteine (module M00021, complete in this genome):
1) L-Serine => O-Acetyl-L-serine. L-Serine + Acetyl-CoA <=> O-Acetyl-L-serine + CoA (R00586, EC 2.3.1.30). Catalysed by serine O-acetyltransferase: BVU_0689, BVU_1092, BVU_1545.
2) O-Acetyl-L-serine + Hydrogen sulfide => L-Cysteine. O-Acetyl-L-serine + Hydrogen sulfide <=> L-Cysteine + Acetate (R00897, EC 2.5.1.47). Catalysed by cysteine synthase: BVU_0402.

Phosphate acetyltransferase-acetate kinase pathway, acetyl-CoA => acetate (module M00579, complete in this genome):
1) Acetyl-CoA <=> Acetyl phosphate. Acetyl-CoA + Orthophosphate <=> CoA + Acetyl phosphate (R00230, EC 2.3.1.8). Catalysed by phosphate acetyltransferase: BVU_0523.
2) Acetyl phosphate <=> Acetate. ATP + Acetate <=> ADP + Acetyl phosphate (R00315, EC 2.7.2.1). Catalysed by acetate kinase: BVU_0524.

CAM (Crassulacean acid metabolism), light (module M00169, complete in this genome):
1) (S)-Malate <=> Pyruvate + CO2. (S)-Malate + NADP+ <=> Pyruvate + CO2 + NADPH + H+ (R00216, EC 1.1.1.40). Catalysed by malate dehydrogenase (oxaloacetate-decarboxylating)(NADP+): BVU_0245.
2) Pyruvate => Phosphoenolpyruvate. ATP + Pyruvate + Orthophosphate <=> AMP + Phosphoenolpyruvate + Diphosphate (R00206, EC 2.7.9.1). Catalysed by pyruvate, orthophosphate dikinase: BVU_3358.

Reductive citrate cycle (Arnon-Buchanan cycle) (module M00173, partly present):
1) Acetyl-CoA <=> Pyruvate. Reaction R01196 (BVU_0979, BVU_0986, BVU_2313, BVU_0978, BVU_0985, BVU_2311, BVU_3787), as in the alternative to steps 1-3 of module M00307. Alternatively: Reaction R10866 (BVU_3787), as in the alternative to steps 1-3 of module M00307.
2) Pyruvate => Phosphoenolpyruvate. Reaction R00206 (BVU_3358), as in step 2 of module M00169.
3) Phosphoenolpyruvate => Oxaloacetate. Reaction R00345. No gene is listed for this step.
Alternative to steps 2-3: Pyruvate => Oxaloacetate. ATP + Pyruvate + HCO3- <=> ADP + Orthophosphate + Oxaloacetate (R00344, EC 6.4.1.1). Catalysed by pyruvate carboxylase subunit B: BVU_1975, BVU_3346.
4) Oxaloacetate <=> (S)-Malate. (S)-Malate + NAD+ <=> Oxaloacetate + NADH + H+ (R00342, EC 1.1.1.37). Catalysed by malate dehydrogenase: BVU_0256, BVU_0462.
5) (S)-Malate <=> Fumarate. (S)-Malate <=> Fumarate + H2O (R01082, EC 4.2.1.2). Catalysed by fumarate hydratase, class I: BVU_1859.
6) Fumarate <=> Succinate. Quinone + Succinate <=> Hydroquinone + Fumarate (R02164, EC 1.3.5.1). Catalysed by succinate dehydrogenase flavoprotein subunit: BVU_1240; succinate dehydrogenase iron-sulfur subunit: BVU_1241; succinate dehydrogenase cytochrome b subunit: BVU_1239.
7) Succinate <=> Succinyl-CoA. Reaction R00405. No gene is listed for this step.
8) Succinyl-CoA <=> 2-Oxoglutarate. 2 Reduced ferredoxin + Succinyl-CoA + CO2 + 2 H+ <=> 2 Oxidized ferredoxin + 2-Oxoglutarate + CoA (R01197, EC 1.2.7.11, 1.2.7.3). Catalysed by 2-oxoglutarate/2-oxoacid ferredoxin oxidoreductase subunit alpha: BVU_0979, BVU_0986, BVU_2313; 2-oxoglutarate/2-oxoacid ferredoxin oxidoreductase subunit beta: BVU_0978, BVU_0985, BVU_2311; 2-oxoglutarate ferredoxin oxidoreductase subunit delta: BVU_2314; 2-oxoglutarate ferredoxin oxidoreductase subunit gamma: BVU_2310.
9) 2-Oxoglutarate <=> Isocitrate. Reaction R00267 (BVU_1960), as in step 3 of module M00010.
10) Isocitrate => cis-Aconitate. Reaction R01900 (BVU_1959), as in step 2 of module M00010.
11) cis-Aconitate => Citrate. Reaction R01325 (BVU_1959), as in step 2 of module M00010.
12) Citrate => (3S)-Citryl-CoA. Reaction R01322. No gene is listed for this step.
13) (3S)-Citryl-CoA => Oxaloacetate + Acetyl-CoA. Reaction R00354. No gene is listed for this step.

Semi-phosphorylative Entner-Doudoroff pathway, gluconate => glycerate-3P (module M00308, partly present):
1) D-Gluconic acid => 2-Dehydro-3-deoxy-D-gluconate. Reaction R01538. No gene is listed for this step.
2) 2-Dehydro-3-deoxy-D-gluconate => 2-Dehydro-3-deoxy-6-phospho-D-gluconate. ATP + 2-Dehydro-3-deoxy-D-gluconate <=> ADP + 2-Dehydro-3-deoxy-6-phospho-D-gluconate (R01541, EC 2.7.1.45). Catalysed by 2-dehydro-3-deoxygluconokinase: BVU_0990, BVU_2659, BVU_3055.
3) 2-Dehydro-3-deoxy-6-phospho-D-gluconate <=> D-Glyceraldehyde 3-phosphate + Pyruvate (R05605, EC 4.1.2.14). Catalysed by 2-dehydro-3-deoxyphosphogluconate aldolase / (4S)-4-hydroxy-2-oxoglutarate aldolase: BVU_3056.
4) D-Glyceraldehyde 3-phosphate <=> 3-Phospho-D-glyceroyl phosphate. Reaction R01061 (BVU_3585), as in step 6 of module M00001.
5) 3-Phospho-D-glyceroyl phosphate <=> 3-Phospho-D-glycerate. Reaction R01512 (BVU_2206), as in step 7 of module M00001.

Propanoyl-CoA metabolism, propanoyl-CoA => succinyl-CoA (module M00741, partly present):
1) Propanoyl-CoA => (S)-Methylmalonyl-CoA. ATP + Propanoyl-CoA + HCO3- <=> ADP + Orthophosphate + (S)-Methylmalonyl-CoA (R01859, EC 6.4.1.3). Catalysed by propionyl-CoA carboxylase beta subunit: BVU_1465, BVU_3102.
2) (S)-Methylmalonyl-CoA => (R)-Methylmalonyl-CoA. (R)-Methylmalonyl-CoA <=> (S)-Methylmalonyl-CoA (R02765, EC 5.1.99.1). Catalysed by methylmalonyl-CoA/ethylmalonyl-CoA epimerase: BVU_2492.
3) (R)-Methylmalonyl-CoA <=> Succinyl-CoA (R00833, EC 5.4.99.2). Catalysed by methylmalonyl-CoA mutase: BVU_0309, BVU_0310.

Further reactions:
Acetyl-CoA => Malonyl-CoA. ATP + Acetyl-CoA + HCO3- <=> ADP + Orthophosphate + Malonyl-CoA (R00742, EC 6.4.1.2). Catalysed by acetyl-CoA carboxylase, biotin carboxylase subunit: BVU_1463, BVU_3104.
(2S)-Ethylmalonyl-CoA <=> (2R)-Ethylmalonyl-CoA (R09979, EC 5.1.99.1). Catalysed by methylmalonyl-CoA/ethylmalonyl-CoA epimerase: BVU_2492.
D-Erythrose 4-phosphate + Glycerone phosphate => Sedoheptulose 1,7-bisphosphate. Sedoheptulose 1,7-bisphosphate <=> Glycerone phosphate + D-Erythrose 4-phosphate (R01829, EC 4.1.2.13). Catalysed by fructose-bisphosphate aldolase, class II: BVU_1671; fructose-bisphosphate aldolase, class I: BVU_1894, BVU_3516.
Glycine => L-Serine. 5,10-Methylenetetrahydrofolate + Glycine + H2O <=> Tetrahydrofolate + L-Serine (R00945, EC 2.1.2.1). Catalysed by glycine hydroxymethyltransferase: BVU_3341.
Hydroxypyruvate => D-Glycerate. D-Glycerate + NAD+ <=> Hydroxypyruvate + NADH + H+ (R01388, EC 1.1.1.29). Catalysed by glycerate dehydrogenase: BVU_3910.
Acetate => Acetyl-CoA. ATP + Acetate + CoA <=> AMP + Diphosphate + Acetyl-CoA (R00235, EC 6.2.1.1). Catalysed by acetyl-CoA synthetase: BVU_0574.
Formate + Tetrahydrofolate => 10-Formyltetrahydrofolate. Tetrahydrofolate + Formate + ATP <=> ADP + Orthophosphate + 10-Formyltetrahydrofolate (R00943, EC 6.3.4.3). Catalysed by formate--tetrahydrofolate ligase: BVU_3016.
10-Formyltetrahydrofolate => 5,10-Methenyltetrahydrofolate. 5,10-Methenyltetrahydrofolate + H2O <=> 10-Formyltetrahydrofolate + H+ (R01655, EC 3.5.4.9). Catalysed by methylenetetrahydrofolate dehydrogenase (NADP+) / methenyltetrahydrofolate cyclohydrolase: BVU_2215; methenyltetrahydrofolate cyclohydrolase: BVU_0337.
5,10-Methenyltetrahydrofolate => 5,10-Methylenetetrahydrofolate. 5,10-Methylenetetrahydrofolate + NADP+ <=> 5,10-Methenyltetrahydrofolate + NADPH (R01220, EC 1.5.1.5). Catalysed by methylenetetrahydrofolate dehydrogenase (NADP+) / methenyltetrahydrofolate cyclohydrolase: BVU_2215.
5,10-Methylenetetrahydrofolate => 5-Methyltetrahydrofolate. 5-Methyltetrahydrofolate + NAD+ <=> 5,10-Methylenetetrahydrofolate + NADH + H+ (R07168, EC 1.5.1.54). Catalysed by methylenetetrahydrofolate reductase (NADH): BVU_1830, BVU_3096.
Oxaloacetate => Phosphoenolpyruvate. ATP + Oxaloacetate <=> ADP + Phosphoenolpyruvate + CO2 (R00341, EC 4.1.1.49). Catalysed by phosphoenolpyruvate carboxykinase (ATP): BVU_0976, BVU_0983.
D-Ribose 5-phosphate <=> 5-Phospho-alpha-D-ribose 1-diphosphate. ATP + D-Ribose 5-phosphate <=> AMP + 5-Phospho-alpha-D-ribose 1-diphosphate (R01049, EC 2.7.6.1). Catalysed by ribose-phosphate pyrophosphokinase: BVU_3551.
(Z)-But-2-ene-1,2,3-tricarboxylate <=> (2S,3R)-3-Hydroxybutane-1,2,3-tricarboxylate. (2S,3R)-3-Hydroxybutane-1,2,3-tricarboxylate <=> (Z)-But-2-ene-1,2,3-tricarboxylate + H2O (R04425, EC 4.2.1.99). Catalysed by aconitate hydratase A / 2-methylisocitrate dehydratase: BVU_1959.
2-Oxoglutarate => Succinyl-CoA. 2-Oxoglutarate + CoA + NAD+ <=> Succinyl-CoA + CO2 + NADH + H+ (R08549, EC 1.2.1.105). Catalysed by dihydrolipoyl dehydrogenase: BVU_1109.
alpha-D-Glucose 6-phosphate <=> beta-D-Fructose 6-phosphate (R02740, EC 5.3.1.9). Catalysed by glucose-6-phosphate isomerase: BVU_4109.
L-Serine => Ammonia + Pyruvate. L-Serine <=> Pyruvate + Ammonia (R00220, EC 4.3.1.17, 4.3.1.19). Catalysed by L-serine dehydratase: BVU_2444; threonine dehydratase: BVU_3892.

Modules complete in this genome:
Serine biosynthesis, glycerate-3P => serine (M00020)
Cysteine biosynthesis, serine => cysteine (M00021)
Citrate cycle, first carbon oxidation, oxaloacetate => 2-oxoglutarate (M00010)
Glycolysis, core module involving three-carbon compounds (M00002)
Pentose phosphate pathway (Pentose phosphate cycle) (M00004)
PRPP biosynthesis, ribose-5P => PRPP (M00005)
Pentose phosphate pathway, oxidative phase, glucose-6P => ribulose-5P (M00006)
Glycolysis (Embden-Meyerhof pathway), glucose => pyruvate (M00001)
Pentose phosphate pathway, non-oxidative phase, fructose-6P => ribose-5P (M00007)
Glycine cleavage system (M00621)
Phosphate acetyltransferase-acetate kinase pathway, acetyl-CoA => acetate (M00579)
Pyruvate oxidation, pyruvate => acetyl-CoA (M00307)
CAM (Crassulacean acid metabolism), light (M00169)
